Organism: Escherichia coli K-12 MG1655
Source: ECMDB

Proteins:
1-acyl-sn-glycerol-3-phosphate acyltransferase (plsC, b3018, P26647); Acyl carrier protein (acpP, b1094, P0A6A8); CDP-diacylglycerol--glycerol-3-phosphate 3-phosphatidyltransferase (pgsA, b1912, P0ABF8); CDP-diacylglycerol--serine O-phosphatidyltransferase (pssA, b2585, P23830); Cardiolipin synthase C (clsC, b1046, P75919); Glycerol-3-phosphate acyltransferase (plsB, b4041, P0A7A7); Glycerol-3-phosphate dehydrogenase [NAD(P)+] (gpsA, b3608, P0A6S7); Phosphatidate cytidylyltransferase (cdsA, b0175, P0ABG1); Phosphatidylglycerophosphatase A (pgpA, b0418, P18200); Phosphatidylglycerophosphatase B (pgpB, b1278, P0A924); Phosphatidylserine decarboxylase proenzyme (psd, b4160, P0A8K1)

Metabolites:
CDP-DG(19:1(9Z)/18:1(9Z)); CL(15:0cyclo/16:0/14:0/15:0cyclo); Carbon dioxide; Coenzyme A; Cytidine monophosphate; Cytidine triphosphate; DG(19:1(9Z)/18:1(9Z)/0:0); Dihydroxyacetone phosphate; Ethanolamine; Glycerol 3-phosphate; Hydrogen ion; L-Serine; LPA(18:1(9Z)/0:0); NADP; NADPH; Octadecenoyl-CoA (N-C18:1CoA); PE(15:0cyclo/14:0(3-OH)); PG(15:0/16:1); PG(15:0cyclo/16:0); PG(16:0/15:0); PGP(15:0cyclo/16:0); PGP(16:0/15:0); PGP(16:0/16:0); PGP(18:1(9Z)/18:1(9Z)); PS(15:0cyclo/14:0(3-OH)); PS(19:iso/18:1(9Z)); Phosphate; Pyrophosphate; Stearoyl-CoA; Water

Reactions of these enzymes among the pathway's metabolites:
1. Dihydroxyacetone phosphate + Hydrogen Ion + NADPH => NADP + Glycerol 3-phosphate; enzyme: Glycerol-3-phosphate dehydrogenase [NAD(P)+] (gpsA)
2. DG(19:1(9Z)/18:1(9Z)/0:0) + Hydrogen Ion + Cytidine triphosphate => Pyrophosphate + CDP-DG(19:1(9Z)/18:1(9Z)); enzyme: Phosphatidate cytidylyltransferase (cdsA)
3. CDP-DG(19:1(9Z)/18:1(9Z)) + Glycerol 3-phosphate => Hydrogen Ion + Cytidine monophosphate + PGP(18:1(9Z)/18:1(9Z)); enzyme: CDP-diacylglycerol--glycerol-3-phosphate 3-phosphatidyltransferase (pgsA)
4. CDP-DG(19:1(9Z)/18:1(9Z)) + Glycerol 3-phosphate => PGP(16:0/16:0) + Cytidine monophosphate + Hydrogen Ion; enzyme: CDP-diacylglycerol--glycerol-3-phosphate 3-phosphatidyltransferase (pgsA)
5. PGP(16:0/16:0) + Water => PG(15:0/16:1) + Phosphate; enzyme: Phosphatidylglycerophosphatase A (pgpA), Phosphatidylglycerophosphatase B (pgpB)
6. 2 PGP(16:0/15:0) + Water => 2 PG(16:0/15:0) + Phosphate; enzyme: Phosphatidylglycerophosphatase A (pgpA), Phosphatidylglycerophosphatase B (pgpB)

Pathway: phospholipid biosynthesis CL(15:0cyclo/16:0/14:0/15:0cyclo) (PW001094)